Thiamine metabolism in Lachnoclostridium nov ERR1204033
Subsystem of AGORA2 Lachnoclostridium nov ERR1204033, a genome-scale metabolic model of Lachnoclostridium nov ERR1204033, version 2.01. It holds 9 reactions and 17 genes.
Reactions are grouped by the subsystem they have in other AGORA2 strains.

1. 4-amino-5-hydroxymethyl-2-methylpyrimidine synthetase (AHMMPS)
   5-amino-1-(5-phospho-D-ribosyl)imidazole + H2O → 4-Amino-5-hydroxymethyl-2-methylpyrimidine + glycolaldehyde + 0.5 O2 + phosphate  (cytoplasm)
   Genes: ERR1204033.contigs.RAST.CDS.3878

2. hydroxymethylpyrimidine kinase (ATP) (HMPK1), EC 2.7.1.49
   4-Amino-5-hydroxymethyl-2-methylpyrimidine + ATP → 4-Amino-2-methyl-5-phosphomethylpyrimidine + ADP + H+  (cytoplasm)
   Genes: ERR1204033.contigs.RAST.CDS.978

3. phosphomethylpyrimidine kinase (PMPK), EC 2.7.4.7
   4-Amino-2-methyl-5-phosphomethylpyrimidine + ATP → 2-Methyl-4-amino-5-hydroxymethylpyrimidine diphosphate + ADP  (cytoplasm)
   Genes: ERR1204033.contigs.RAST.CDS.978

4. thiamine-phosphate diphosphorylase (TMPPP), EC 2.5.1.3
   2-Methyl-4-amino-5-hydroxymethylpyrimidine diphosphate + 4-Methyl-5-(2-phosphoethyl)-thiazole + H+ → Diphosphate + Thiamin monophosphate  (cytoplasm)
   Genes: ERR1204033.contigs.RAST.CDS.976

5. thiamine-phosphate kinase (TMPK), EC 2.7.4.16
   ATP + Thiamin monophosphate → ADP + Thiamine diphosphate  (cytoplasm)
   Genes: ERR1204033.contigs.RAST.CDS.2059

6. 4-amino-2-methyl-5-phosphomethylpyrimidine synthetase (AMPMS2)
   5-amino-1-(5-phospho-D-ribosyl)imidazole + H2O + NAD+ → 4-Amino-2-methyl-5-phosphomethylpyrimidine + 2 Formate + 3 H+ + NADH  (cytoplasm)

7. hydroxyethylthiazole kinase (HETZK), EC 2.7.1.50
   4-Methyl-5-(2-hydroxyethyl)-thiazole + ATP → 4-Methyl-5-(2-phosphoethyl)-thiazole + ADP + H+  (cytoplasm)
   Genes: ERR1204033.contigs.RAST.CDS.975

8. thiazole phosphate synthesis (THZPSN)
   ATP + L-cysteine + 1-deoxy-D-xylulose 5-phosphate + L-tyrosine → 4-Hydroxy-benzyl alcohol + 4-Methyl-5-(2-phosphoethyl)-thiazole + L-alanine + AMP + CO2 + H2O + H+ + Diphosphate  (cytoplasm)
   Genes: (ERR1204033.contigs.RAST.CDS.2524 or ERR1204033.contigs.RAST.CDS.3712 or ERR1204033.contigs.RAST.CDS.1383 or ERR1204033.contigs.RAST.CDS.1236 or ERR1204033.contigs.RAST.CDS.3491 or ERR1204033.contigs.RAST.CDS.598 or ERR1204033.contigs.RAST.CDS.3303 or ERR1204033.contigs.RAST.CDS.275) and unknown gene and ERR1204033.contigs.RAST.CDS.2844 and unknown gene and ERR1204033.contigs.RAST.CDS.2846 and ERR1204033.contigs.RAST.CDS.2845

9. Thiamin Pyrophosphokinase (Ec 2.7.6.2) (TMDPK)
   ATP + Thiamin → AMP + H+ + Thiamine diphosphate  (cytoplasm)
   Genes: ERR1204033.contigs.RAST.CDS.3353

Genes: ERR1204033.contigs.RAST.CDS.3878, ERR1204033.contigs.RAST.CDS.975, ERR1204033.contigs.RAST.CDS.978, ERR1204033.contigs.RAST.CDS.2524, ERR1204033.contigs.RAST.CDS.3712, ERR1204033.contigs.RAST.CDS.1383, ERR1204033.contigs.RAST.CDS.1236, ERR1204033.contigs.RAST.CDS.3491, ERR1204033.contigs.RAST.CDS.598, ERR1204033.contigs.RAST.CDS.3303, ERR1204033.contigs.RAST.CDS.275, ERR1204033.contigs.RAST.CDS.2844, ERR1204033.contigs.RAST.CDS.2846, ERR1204033.contigs.RAST.CDS.2845, ERR1204033.contigs.RAST.CDS.3353, ERR1204033.contigs.RAST.CDS.2059, ERR1204033.contigs.RAST.CDS.976